A KEGG organism pathway
Organism: Rhodococcus sp. WB9 (Prokaryotes > Bacteria > Actinomycetota > Rhodococcus)
Projected from a reference pathway through KEGG orthologs, so not all of it need apply to this organism.

## Reactions
dTDP-glucose => dTDP-4-oxo-6-deoxy-D-glucose. dTDP-glucose <=> dTDP-4-oxo-6-deoxy-D-glucose + H2O (R06513, EC 4.2.1.46). Catalysed by dTDP-glucose 4,6-dehydratase: rfbB (FND50_02725).

## Other genes on the map
FND50_35920: glycosyltransferase family 1 protein [K16444; EC 2.4.1.310]

Name of this pathway: Biosynthesis of vancomycin group antibiotics - Rhodococcus sp. WB9
KEGG pathway rhwb01055
Class: Metabolism > Metabolism of terpenoids and polyketides
